One subsystem of SRR9220337.asm1 (Gibbons-Lab/2021_microbiome_course_data), a genome-scale metabolic model of an organism or community that the file does not name: 7 reactions and 7 genes.
The model file names no subsystems; reactions are grouped by the subsystem or pathway that their identifiers have in BiGG, VMH, KEGG or MetaCyc, so a group may be only a fragment of its pathway.

1. Adenylate kinase (d form)
   DAMP + DATP <=> 2 DADP  (cytosol)
   Genes: k141_578_102

2. 3'-Phospho-5'-adenylyl sulfate 3'-phosphohydrolase, EC 3.1.3.7
   H2O + 3'-Phosphoadenylyl sulfate => Adenosine 5'-phosphosulfate + Phosphate  (cytosol)
   Genes: k141_558_86

3. Adenylate kinase
   CMP + CTP <=> 2 CDP  (cytosol)
   Genes: k141_578_102

4. Adenylate kinase
   CTP + DCMP <=> CDP + DCDP  (cytosol)
   Genes: k141_578_102

5. Nucleoside-diphosphatase (dUDP), EC 3.6.1.23
   DUDP + H2O => DUMP + H+ + Phosphate  (cytosol)
   Genes: k141_285_101

6. Nucleoside-diphosphate kinase (ATP dIDP), EC 2.7.4.6
   ATP + DIDP; 2'-deoxyinosine-5'-diphosphate(3-) <=> ADP + DITP(4-)  (cytosol)
   Genes: k141_232_70

7. Sulfate adenylyltransferase, EC 2.7.7.4
   ATP + H+ + Sulfate => Adenosine 5'-phosphosulfate + Diphosphate  (cytosol)
   Genes: k141_518_87 or (k141_518_88 and k141_518_89)

Genes: k141_578_102, k141_558_86, k141_285_101, k141_232_70, k141_518_87, k141_518_88, k141_518_89

Subsystem: Nucleotides